Generated from BioCyc Pathway/Genome Database (SystemsBioinformatics/pub-data): 5-aminoimidazole ribonucleotide biosynthesis II
Organism: an organism or community that the file does not name
5 reactions and 5 genes.
The model file names no subsystems; reactions are grouped by the subsystem or pathway that their identifiers have in BiGG, VMH, KEGG or MetaCyc, so a group may be only a fragment of its pathway.

reaction | equation | compartment | EC | gene rule | PMID
PRPPAMIDOTRANS-RXN: 5-Phosphoribosylamine:pyrophosphate phosphoribosyltransferase | 5-phospho-alpha-D-ribose 1-diphosphate + L-glutamine + H2O => 5-phospho-beta-D-ribosylamine + diphosphate + L-glutamate | CCO-CYTOSOL | 2.4.2.14 | BP1415 | -
GLYRIBONUCSYN-RXN: 5-Phospho-D-ribosylamine:glycine ligase (ADP-forming) | 5-phospho-beta-D-ribosylamine + ATP + glycine => H+ + ADP + phosphate + N1-(5-phospho-beta-D-ribosyl)glycinamide | CCO-CYTOSOL | 6.3.4.13 | BP2309 | -
GARTRANSFORMYL2-RXN: glycinamide ribonucleotide transformylase | N1-(5-phospho-beta-D-ribosyl)glycinamide + formate + ATP => H+ + N2-formyl-N1-(5-phospho-beta-D-ribosyl)glycinamide + ADP + phosphate | CCO-CYTOSOL | 2.1.2.- | BP0702 | -
FGAMSYN-RXN: 5'-Phosphoribosylformylglycinamide:L-glutamine amido-ligase | ATP + N2-formyl-N1-(5-phospho-beta-D-ribosyl)glycinamide + L-glutamine + H2O => H+ + L-glutamate + ADP + phosphate + 2-(formamido)-N1-(5-phospho-beta-D-ribosyl)acetamidine | CCO-CYTOSOL | 6.3.5.3 | BP2668 | -
AIRS-RXN: 2-(Formamido)-N1-(5-phosphoribosyl)acetamidine cyclo-ligase | ATP + 2-(formamido)-N1-(5-phospho-beta-D-ribosyl)acetamidine => H+ + ADP + phosphate + 5-amino-1-(5-phospho-beta-D-ribosyl)imidazole | CCO-CYTOSOL | 6.3.3.1 | BP0242 | -